One subsystem of ModelinRefCondition_btn (SystemsBioinformatics/cbmpy), a genome-scale metabolic model of an organism or community that the file does not name: 19 reactions.
The model file names no subsystems; reactions are grouped by the subsystem or pathway that their identifiers have in BiGG, VMH, KEGG or MetaCyc, so a group may be only a fragment of its pathway.

- alpha-D-Galactose 1-phosphate + UDPglucose <=> UDPgalactose + D-Glucose 1-phosphate in the cytosol. UDPglucose--hexose-1-phosphate uridylyltransferase (EC 2.7.7.12), no gene assigned.
- D-Glucose 1-phosphate <=> D-Glucose 6-phosphate in the cytosol. phosphoglucomutase (EC 5.4.2.2, 5.4.2.5, 5.4.2.8), no gene assigned.
- UDPglucose <=> UDPgalactose in the cytosol. UDPglucose 4-epimerase (EC 5.1.3.2), no gene assigned.
- H+ + NADH + L-Lactaldehyde <=> NAD+ + (S)-Propane-1,2-diol in the cytosol. lacaldehyde reductase (S-propane-1,2-diol forming) (EC 1.1.1.77), no gene assigned.
- ATP + D-Fructose => ADP + H+ + D-Fructose 6-phosphate in the cytosol. D-fructokinase // D-fructose(D-mannose)kinase // fructokinase // fructokinase (phosphorylating) (EC 2.7.1.1, 2.7.1.4), no gene assigned.
- D-Mannose 6-phosphate <=> D-Fructose 6-phosphate in the cytosol. mannose-6-phosphate isomerase (EC 5.3.1.8), no gene assigned.
- alpha-D-Ribose 1-phosphate <=> alpha-D-Ribose 5-phosphate in the cytosol. phosphopentomutase (EC 5.4.2, 5.4.2.2, 5.4.2.7), no gene assigned.
- H2O + 2-Phosphoglycolate => Phosphate + Glycolate in the cytosol. Phosphoglycolate phosphatase (EC 3.1.3.18), no gene assigned.
- D-Mannose 1-phosphate <=> D-Mannose 6-phosphate in the cytosol. phosphomannomutase (EC 5.4.2.8), no gene assigned.
- ATP + Deoxyribose => ADP + H+ + 2-Deoxy-D-ribose 5-phosphate in the cytosol. Deoxyribokinase (EC 2.7.1.15), no gene assigned.
- 2-Deoxy-D-ribose 5-phosphate => Acetaldehyde + Glyceraldehyde 3-phosphate in the cytosol. deoxyribose-phosphate aldolase (EC 4.1.2.4), no gene assigned.
- H+ + NADH + D-Glyceraldehyde <=> NAD+ + Glycerol in the cytosol. alcohol dehydrogenase (glycerol) (EC 1.1.1.21, 1.1.1.72), no gene assigned.
- NAD+ + Glycerol => H+ + NADH + Dihydroxyacetone in the cytosol. Glycerol dehydrogenase (EC 1.1.1.6), no gene assigned.
- ATP + Glycerol => ADP + H+ + Glycerol 3-phosphate in the cytosol. glycerol kinase (EC 2.7.1.30), no gene assigned.
- NAD+ + Glycerol 3-phosphate <=> H+ + NADH + Dihydroxyacetone phosphate in the cytosol. glycerol-3-phosphate dehydrogenase (NAD) (EC 1.1.1.94), no gene assigned.
- ATP + D-Tagatose 6-phosphate => ADP + H+ + D-Tagatose 1,6-biphosphate in the cytosol. Phosphofructokinase (2) (EC 2.7.1.11, 2.7.1.144, 2.7.1.56), no gene assigned.
- H2O + Cytidine => Cytosine + D-Ribose in the cytosol. Cytidine hydrolase (EC 3.2.2.3, 3.2.2.8), no gene assigned.
- ATP + D-Ribose => ADP + H+ + alpha-D-Ribose 5-phosphate in the cytosol. ribokinase (EC 2.7.1.15), no gene assigned.
- H+ + NADH + 2-Hydroxy-3-oxopropanoate <=> NAD+ + (R)-Glycerate in the cytosol. tartronate semialdehyde reductase (EC 1.1.1, 1.1.1.60), no gene assigned.

Subsystem: Alternate Carbon Metabolism